# Teichoic acid biosynthesis - Paenibacillus sp. 32O-W
KEGG pathway pow00552
Organism: Paenibacillus sp. 32O-W (Prokaryotes > Bacteria > Bacilli > Paenibacillus)
Genes are placed on KEGG's reference pathway by orthology. The organism may not use every step.
Class: Metabolism > Glycan biosynthesis and metabolism

Teichoic acids (TAs) are a class of cell surface glycopolymers found in the cell wall of Gram-positive bacteria. They are anionic polymers consisting of glycerol phosphate (GroP) or ribitol phosphate (RboP) repeat units linked by phosphodiester bonds. There are two types of teichoic acids: wall teichoic acid (WTA), which is attached to peptidoglycan by a disaccharide linkage unit, and lipoteichoic acid (LTA), which is attached to the plasma membrane by the Glc-DAG anchor. The repat units of both WTA and LTA may further be modified by glycosyl residues and/or D-alanine esters, generating structural variations.

Reactions:
  di-trans,poly-cis-Undecaprenyl diphosphate => di-trans,poly-cis-Undecaprenyl phosphate. di-trans,poly-cis-Undecaprenyl diphosphate + H2O <=> di-trans,poly-cis-Undecaprenyl phosphate + Orthophosphate (R05627, EC 3.6.1.27). Catalysed by undecaprenyl-diphosphatase: IJ21_12080, IJ21_22960.
  UDP-N-acetyl-D-glucosamine + di-trans,poly-cis-Undecaprenyl phosphate => N-Acetyl-alpha-D-glucosaminyl-diphospho-ditrans,octacis-undecaprenol. UDP-N-acetyl-D-glucosamine + di-trans,poly-cis-Undecaprenyl phosphate <=> N-Acetyl-alpha-D-glucosaminyl-diphospho-ditrans,octacis-undecaprenol + UMP (R12859, EC 2.7.8.33). Catalysed by UDP-GlcNAc:undecaprenyl-phosphate/decaprenyl-phosphate GlcNAc-1-phosphate transferase: IJ21_06350.
  N-Acetyl-alpha-D-glucosaminyl-diphospho-ditrans,octacis-undecaprenol + UDP-N-acetyl-D-mannosamine => N-Acetyl-beta-D-mannosaminyl-(1->4)-N-acetyl-alpha-D-glucosaminyl-diphospho-ditrans,octacis-undecaprenol. UDP-N-acetyl-D-mannosamine + N-Acetyl-alpha-D-glucosaminyl-diphospho-ditrans,octacis-undecaprenol <=> N-Acetyl-beta-D-mannosaminyl-(1->4)-N-acetyl-alpha-D-glucosaminyl-diphospho-ditrans,octacis-undecaprenol + UDP (R06129, EC 2.4.1.187). Catalysed by N-acetylglucosaminyldiphosphoundecaprenol N-acetyl-beta-D-mannosaminyltransferase: IJ21_06340.
  UDP-D-glucose + 1,2-Diacyl-sn-glycerol => beta-Glc-DAG. UDP-D-glucose + 1,2-Diacyl-sn-glycerol <=> UDP + beta-Glc-DAG (R12898, EC 2.4.1.315). Catalysed by processive 1,2-diacylglycerol beta-glucosyltransferase: IJ21_10220, IJ21_43650, IJ21_47560.
  UDP-D-glucose + beta-Glc-DAG => Glc2-DAG. UDP-D-glucose + beta-Glc-DAG <=> UDP + Glc2-DAG (R12899, EC 2.4.1.315). Catalysed by processive 1,2-diacylglycerol beta-glucosyltransferase: IJ21_10220, IJ21_43650, IJ21_47560.
  Phosphatidylglycerol + Glc2-DAG => GroP-Glc2DAG. Phosphatidylglycerol + Glc2-DAG <=> 1,2-Diacyl-sn-glycerol + GroP-Glc2DAG (R12900, EC 2.7.8.20). Catalysed by lipoteichoic acid synthase: IJ21_36170.
  Phosphatidylglycerol + GroP-Glc2DAG => Polyglycerolphosphate lipoteichoic acid. n Phosphatidylglycerol + GroP-Glc2DAG <=> n 1,2-Diacyl-sn-glycerol + Polyglycerolphosphate lipoteichoic acid (R12901). Catalysed by lipoteichoic acid synthase: IJ21_36170.
  Phosphatidylglycerol + GroP-Gal-Glc-DAG => Polyglycerolphosphate lipoteichoic acid. n Phosphatidylglycerol + GroP-Gal-Glc-DAG <=> n 1,2-Diacyl-sn-glycerol + Polyglycerolphosphate lipoteichoic acid (R12813). Catalysed by lipoteichoic acid synthase: IJ21_36170.

Other genes on the map:
  IJ21_03930: transcriptional regulator [K01005; EC 2.7.8.-]
  IJ21_19290: transcriptional regulator [K01005; EC 2.7.8.-]
  IJ21_43420: transcriptional regulator [K01005; EC 2.7.8.-]
  IJ21_46670: transcriptional regulator [K01005; EC 2.7.8.-]
